Path2Models BMID000000142511: Biosynthesis of unsaturated fatty acids
Organism: Escherichia coli (strain ATCC 9637 / CCM 2024 / DSM 1116 / NCIMB 8666 / NRRL B-766 / W)
10 reactions and 11 genes.
The model assigns no subsystems; reactions are grouped by the KEGG pathway of their KEGG reaction, so a group may be only a fragment of its pathway. Arrows are two-way because the pipeline did not curate directions.

reaction | equation | compartment | EC | gene rule | PMID
R07765 | H(+) + NADH(2-) + (2E)-Octadecenoyl-[acp] ⇌ Octadecanoyl-[acyl-carrier protein] + NAD(+) | intracellular | 1.3.1.93 | WFL_06745 | -
R07764 | H2O + (2E)-Octadecenoyl-[acp] ⇌ 3-Hydroxyoctadecanoyl-[acp] | intracellular | 4.2.1.134 | WFL_00870 | -
R07763 | H(+) + 3-Oxostearoyl-[acp] + NADPH ⇌ 3-Hydroxyoctadecanoyl-[acp] + NADP(+) | intracellular | 1.1.1.100 | WFL_05865 | -
R07759 | H(+) + 3-oxooctadecanoyl-CoA(4-) + NADPH ⇌ 3-hydroxyoctadecanoyl-CoA(4-) + NADP(+) | intracellular | 1.1.1.-, 1.1.1.211, 1.1.1.330 | WFL_05865 | -
R07762 | CO(2) + 3-Oxostearoyl-[acp] + holo-[acyl-carrier protein] ⇌ carboxyacetyl-[acyl-carrier protein] + palmitoyl-[acyl-carrier protein] | intracellular | 2.3.1.179, 2.3.1.199, 2.3.1.41 | WFL_05875 or WFL_12305 | -
R07951 | H2O + (2E,6Z,9Z,12Z,15Z,18Z)-Tetracosahexa-2,6,9,12,15,18-enoyl-CoA ⇌ (6Z,9Z,12Z,15Z,18Z)-3-Hydroxytetracosapenta-6,9,12,15,18-enoyl-CoA | intracellular | 4.2.1.- | WFL_12390 or WFL_20230 | -
Palmitoyl-CoA hydrolase | H2O + palmitoyl-CoA ⇌ H(+) + palmitate + CoA | intracellular | 3.1.2.2, 3.1.2.22 | WFL_06555 or WFL_02605 or WFL_02810 or WFL_09700 | -
Stearoyl-CoA hydrolase | H2O + stearoyl-CoA(4-) ⇌ H(+) + CoA + stearate | intracellular | 3.1.2.2, 3.1.2.20 | WFL_02605 or WFL_02810 | -
Oleoyl-CoA hydrolase | H2O + oleoyl-CoA(4-) ⇌ H(+) + CoA + oleate | intracellular | 3.1.2.-, 3.1.2.2, 3.1.2.20 | WFL_02605 or WFL_02810 | -
R07935 | H2O + (2E,6Z,9Z,12Z,15Z,18Z,21Z)-Tetracosahepta-2,6,9,12,15,18,21-enoyl- CoA ⇌ (6Z,9Z,12Z,15Z,18Z,21Z)-3-Hydroxytetracosahexa-6,9,12,15,18,21- enoyl-CoA | intracellular | 4.2.1.-, 4.2.1.74 | WFL_12390 or WFL_20230 | -